One subsystem of Bacillus_subtilis_subsp._subtilis_str._168_SEED_model (yw595/SEED), a genome-scale metabolic model of Bacillus subtilis subsp. subtilis str. 168: 4 reactions and 4 genes.
The model file names no subsystems; reactions are grouped by the subsystem or pathway that their identifiers have in BiGG, VMH, KEGG or MetaCyc, so a group may be only a fragment of its pathway.

reaction | equation | compartment | EC | gene rule | PMID
6-Carboxyhyxanoate:CoA ligase (AMP-forming) | ATP + CoA + H+ + Pimelate → PPi + AMP + Pimeloyl-CoA | cytosol | 6.2.1.14 | peg.3027 | -
6-Carboxyhexanoyl-CoA:L-alanine C-carboxyhexanoyltransferase | L-Alanine + H+ + Pimeloyl-CoA → CoA + CO2 + 8-Amino-7-oxononanoate | cytosol | 2.3.1.47 | peg.3025 | -
S-Adenosyl-L-methionine:8-amino-7-oxononanoate aminotransferase | S-Adenosyl-L-methionine + 8-Amino-7-oxononanoate ⇌ 7-8-Diaminononanoate + S-Adenosyl-4-methylthio-2-oxobutanoate | cytosol | 2.6.1.62 | peg.3026 | -
7,8-Diaminononanoate:carbon-dioxide cyclo-ligase | ATP + CO2 + 7-8-Diaminononanoate → ADP + Phosphate + 3 H+ + Dethiobiotin | cytosol | 6.3.3.3 | peg.3024 | -

Subsystem: Biotin metabolism